Carbon metabolism - Crocodylus porosus (Australian saltwater crocodile)
KEGG pathway cpoo01200
Organism: Crocodylus porosus (Australian saltwater crocodile) (Eukaryotes > Animals > Reptiles > Crocodylia)
The steps and any description are KEGG's general ones. This genome's genes are matched to them by orthology.
Class: Pathway map

[Citrate cycle, first carbon oxidation, oxaloacetate => 2-oxoglutarate (module M00010, complete in this genome)]
(1) Oxaloacetate + Acetyl-CoA <=> Citrate. Citrate + CoA <=> Acetyl-CoA + H2O + Oxaloacetate (R00351, EC 2.3.3.1). Catalysed by citrate synthase: CS (109322992).
(2) Citrate => Isocitrate. Citrate <=> cis-Aconitate + H2O (R01325, EC 4.2.1.3). Catalysed by aconitate hydratase: ACO2 (109316732), ACO1 (109323487). Then: Isocitrate <=> cis-Aconitate + H2O (R01900, EC 4.2.1.3). Catalysed by aconitate hydratase: ACO2, ACO1. Alternatively: Citrate <=> Isocitrate (R01324, EC 4.2.1.3). Catalysed by aconitate hydratase: ACO2, ACO1.
(3) Isocitrate => 2-Oxoglutarate. Isocitrate + NADP+ <=> Oxalosuccinate + NADPH + H+ (R01899, EC 1.1.1.42). Catalysed by isocitrate dehydrogenase: IDH1 (109322952). Then: Oxalosuccinate <=> 2-Oxoglutarate + CO2 (R00268, EC 1.1.1.42). Catalysed by isocitrate dehydrogenase: IDH1. Alternatively: Isocitrate + NADP+ <=> 2-Oxoglutarate + CO2 + NADPH + H+ (R00267, EC 1.1.1.42). Catalysed by isocitrate dehydrogenase: IDH1. Alternatively: Isocitrate + NAD+ <=> 2-Oxoglutarate + CO2 + NADH + H+ (R00709, EC 1.1.1.41). Catalysed by isocitrate dehydrogenase (NAD+): IDH3A (109308912), IDH3B (109323065).

[Pentose phosphate pathway, oxidative phase, glucose-6P => ribulose-5P (module M00006, complete in this genome)]
(1) beta-D-Glucose 6-phosphate => D-Glucono-1,5-lactone 6-phosphate. beta-D-Glucose 6-phosphate + NADP+ <=> D-Glucono-1,5-lactone 6-phosphate + NADPH + H+ (R02736, EC 1.1.1.363, 1.1.1.49). Catalysed by hexose-6-phosphate dehydrogenase: H6PD (109314451).
(2) D-Glucono-1,5-lactone 6-phosphate => 6-Phospho-D-gluconate. D-Glucono-1,5-lactone 6-phosphate + H2O <=> 6-Phospho-D-gluconate (R02035, EC 3.1.1.31). Catalysed by 6-phosphogluconolactonase: PGLS (109324679); hexose-6-phosphate dehydrogenase: H6PD.
(3) 6-Phospho-D-gluconate => D-Ribulose 5-phosphate. 6-Phospho-D-gluconate + NADP+ <=> D-Ribulose 5-phosphate + CO2 + NADPH + H+ (R01528, EC 1.1.1.44). Catalysed by 6-phosphogluconate dehydrogenase: PGD (109314466). Alternatively: 6-Phospho-D-gluconate + NAD+ <=> D-Ribulose 5-phosphate + CO2 + NADH + H+ (R10221, EC 1.1.1.343). Catalysed by 6-phosphogluconate dehydrogenase: PGD.

[Glycine cleavage system (module M00621, complete in this genome)]
(1) Glycine + Lipoylprotein <=> [Protein]-S8-aminomethyldihydrolipoyllysine + CO2 (R03425, EC 1.4.4.2). Catalysed by glycine cleavage system P protein (glycine dehydrogenase): GLDC (109323308).
(2) [Protein]-S8-aminomethyldihydrolipoyllysine + Tetrahydrofolate <=> Dihydrolipoylprotein + 5,10-Methylenetetrahydrofolate + Ammonia (R04125, EC 2.1.2.10). Catalysed by glycine cleavage system T protein (aminomethyltransferase): AMT (109318318).
(3) Dihydrolipoylprotein => Lipoylprotein. Dihydrolipoylprotein + NAD+ <=> Lipoylprotein + NADH + H+ (R03815, EC 1.8.1.4). Catalysed by dihydrolipoyl dehydrogenase: DLD (109315711).
(4) From the substrate of step 2: Glycine + Tetrahydrofolate => Ammonia + 5,10-Methylenetetrahydrofolate. Glycine + Tetrahydrofolate + NAD+ <=> 5,10-Methylenetetrahydrofolate + Ammonia + CO2 + NADH + H+ (R01221, EC 1.4.1.27). Catalysed by glycine cleavage system P protein (glycine dehydrogenase): GLDC; dihydrolipoyl dehydrogenase: DLD; glycine cleavage system T protein (aminomethyltransferase): AMT; glycine cleavage system H protein: GCSH (109310647).

[Serine biosynthesis, glycerate-3P => serine (module M00020, complete in this genome)]
(1) 3-Phospho-D-glycerate => 3-Phosphonooxypyruvate. 3-Phospho-D-glycerate + NAD+ <=> 3-Phosphonooxypyruvate + NADH + H+ (R01513, EC 1.1.1.95). Catalysed by D-3-phosphoglycerate dehydrogenase / 2-oxoglutarate reductase: PHGDH (109307086).
(2) 3-Phosphonooxypyruvate => O-Phospho-L-serine. O-Phospho-L-serine + 2-Oxoglutarate <=> 3-Phosphonooxypyruvate + L-Glutamate (R04173, EC 2.6.1.52). Catalysed by phosphoserine aminotransferase: PSAT1 (109323618).
(3) O-Phospho-L-serine => L-Serine. O-Phospho-L-serine + H2O <=> L-Serine + Orthophosphate (R00582, EC 3.1.3.3). Catalysed by phosphoserine phosphatase: PSPH (109317056).

[Propanoyl-CoA metabolism, propanoyl-CoA => succinyl-CoA (module M00741, complete in this genome)]
(1) Propanoyl-CoA => (S)-Methylmalonyl-CoA. ATP + Propanoyl-CoA + HCO3- <=> ADP + Orthophosphate + (S)-Methylmalonyl-CoA (R01859, EC 6.4.1.3). Catalysed by propionyl-CoA carboxylase alpha subunit: PCCA (109305487); propionyl-CoA carboxylase beta subunit: PCCB (109315266).
(2) (S)-Methylmalonyl-CoA => (R)-Methylmalonyl-CoA. (R)-Methylmalonyl-CoA <=> (S)-Methylmalonyl-CoA (R02765, EC 5.1.99.1). Catalysed by methylmalonyl-CoA/ethylmalonyl-CoA epimerase: MCEE (109308953).
(3) (R)-Methylmalonyl-CoA <=> Succinyl-CoA (R00833, EC 5.4.99.2). Catalysed by methylmalonyl-CoA mutase: MMUT (109311486).

[Glycolysis (Embden-Meyerhof pathway), glucose => pyruvate (module M00001, partly present)]
(1) alpha-D-Glucose => alpha-D-Glucose 6-phosphate. ATP + alpha-D-Glucose <=> ADP + alpha-D-Glucose 6-phosphate (R01786, EC 2.7.1.1). Catalysed by hexokinase: HK3 (109310239), HKDC1 (109312472), HK1 (109312473), HK2 (109317350). Alternatively: alpha-D-Glucose + ADP <=> alpha-D-Glucose 6-phosphate + AMP (R09085, EC 2.7.1.147). Catalysed by ADP-dependent glucokinase: ADPGK (109308846).
(2) alpha-D-Glucose 6-phosphate <=> D-Fructose 6-phosphate (R13199, EC 5.3.1.9). Catalysed by glucose-6-phosphate isomerase: GPI (109310606).
(3) D-Fructose 6-phosphate => D-Fructose 1,6-bisphosphate. ATP + D-Fructose 6-phosphate <=> ADP + D-Fructose 1,6-bisphosphate (R00756, EC 2.7.1.11). Catalysed by 6-phosphofructokinase 1: PFKP (109307117), PFKL (109308666), PFKM (109323417).
(4) D-Fructose 1,6-bisphosphate <=> Glycerone phosphate + D-Glyceraldehyde 3-phosphate (R01068, EC 4.1.2.13). Catalysed by fructose-bisphosphate aldolase, class I: ALDOC (109316966), ALDOB (109323480).
(5) Glycerone phosphate <=> D-Glyceraldehyde 3-phosphate. D-Glyceraldehyde 3-phosphate <=> Glycerone phosphate (R01015, EC 5.3.1.1). Catalysed by triosephosphate isomerase (TIM): TPI1 (109319388).
(6) D-Glyceraldehyde 3-phosphate <=> 3-Phospho-D-glyceroyl phosphate. Reaction R01061 or R01063. No gene is listed for this step.
(7) 3-Phospho-D-glyceroyl phosphate <=> 3-Phospho-D-glycerate. ATP + 3-Phospho-D-glycerate <=> ADP + 3-Phospho-D-glyceroyl phosphate (R01512, EC 2.7.2.3). Catalysed by phosphoglycerate kinase: PGK1 (109313701).
(8) 3-Phospho-D-glycerate <=> 2-Phospho-D-glycerate. 2-Phospho-D-glycerate <=> 3-Phospho-D-glycerate (R01518, EC 5.4.2.11). Catalysed by 2,3-bisphosphoglycerate-dependent phosphoglycerate mutase: PGAM2 (109317309), PGAM1 (109324201).
(9) 2-Phospho-D-glycerate <=> Phosphoenolpyruvate. 2-Phospho-D-glycerate <=> Phosphoenolpyruvate + H2O (R00658, EC 4.2.1.11). Catalysed by enolase 1/2/3: ENO1 (109314446), ENO2 (109319385); enolase 4: ENO4 (109324100).
(10) Phosphoenolpyruvate => Pyruvate. ATP + Pyruvate <=> ADP + Phosphoenolpyruvate (R00200, EC 2.7.1.40). Catalysed by pyruvate kinase: PKM (109308841); pyruvate kinase isozymes R/L: PKLR (109324807).

[Pentose phosphate pathway (Pentose phosphate cycle) (module M00004, partly present)]
(1) beta-D-Glucose 6-phosphate => D-Glucono-1,5-lactone 6-phosphate. Reaction R02736 (H6PD), as in step 1 of module M00006.
(2) D-Glucono-1,5-lactone 6-phosphate => 6-Phospho-D-gluconate. Reaction R02035 (PGLS, H6PD), as in step 2 of module M00006.
(3) 6-Phospho-D-gluconate => D-Ribulose 5-phosphate. Reaction R01528 (PGD), as in step 3 of module M00006. Alternatively: Reaction R10221 (PGD), as in step 3 of module M00006.
(4) D-Ribulose 5-phosphate <=> D-Xylulose 5-phosphate (R01529, EC 5.1.3.1). Catalysed by ribulose-phosphate 3-epimerase: RPE (109322611).
(5) From the product of step 3: D-Ribulose 5-phosphate <=> D-Ribose 5-phosphate. D-Ribose 5-phosphate <=> D-Ribulose 5-phosphate (R01056, EC 5.3.1.6). Catalysed by ribose 5-phosphate isomerase A: RPIA (109322289).
(6) D-Ribose 5-phosphate + D-Xylulose 5-phosphate <=> Sedoheptulose 7-phosphate + D-Glyceraldehyde 3-phosphate. Sedoheptulose 7-phosphate + D-Glyceraldehyde 3-phosphate <=> D-Ribose 5-phosphate + D-Xylulose 5-phosphate (R01641, EC 2.2.1.1). Catalysed by transketolase: TKT (109311331).
(7) Sedoheptulose 7-phosphate + D-Glyceraldehyde 3-phosphate <=> D-Erythrose 4-phosphate + D-Fructose 6-phosphate. Reaction R08575. No gene is listed for this step.
(8) D-Erythrose 4-phosphate + D-Xylulose 5-phosphate <=> D-Fructose 6-phosphate + D-Glyceraldehyde 3-phosphate. D-Fructose 6-phosphate + D-Glyceraldehyde 3-phosphate <=> D-Erythrose 4-phosphate + D-Xylulose 5-phosphate (R01067, EC 2.2.1.1). Catalysed by transketolase: TKT.
(9) D-Fructose 6-phosphate <=> alpha-D-Glucose 6-phosphate. Reaction R13199 (GPI), as in step 2 of module M00001.
(10) alpha-D-Glucose 6-phosphate <=> beta-D-Glucose 6-phosphate (R02739, EC 5.3.1.9). Catalysed by glucose-6-phosphate isomerase: GPI.

[Citrate cycle (TCA cycle, Krebs cycle) (module M00009, partly present)]
(1) Acetyl-CoA + Oxaloacetate <=> Citrate. Reaction R00351 (CS), as in step 1 of module M00010.
(2) Citrate => Isocitrate. Reaction R01325 (ACO2, ACO1), as in step 2 of module M00010. Then: Reaction R01900 (ACO2, ACO1), as in step 2 of module M00010. Alternatively: Reaction R01324 (ACO2, ACO1), as in step 2 of module M00010.
(3) Isocitrate => 2-Oxoglutarate. Reaction R01899 (IDH1), as in step 3 of module M00010. Then: Reaction R00268 (IDH1), as in step 3 of module M00010. Alternatively: Reaction R00267 (IDH1), as in step 3 of module M00010. Alternatively: Reaction R00709 (IDH3A, IDH3B), as in step 3 of module M00010.
(4) 2-Oxoglutarate + Enzyme N6-(lipoyl)lysine => [Dihydrolipoyllysine-residue succinyltransferase] S-succinyldihydrolipoyllysine. 2-Oxoglutarate + Thiamin diphosphate <=> 3-Carboxy-1-hydroxypropyl-ThPP + CO2 (R00621, EC 1.2.4.2). Catalysed by 2-oxoglutarate dehydrogenase E1 component: OGDHL (109323933), OGDH (109324535). Then: 3-Carboxy-1-hydroxypropyl-ThPP + Enzyme N6-(lipoyl)lysine <=> [Dihydrolipoyllysine-residue succinyltransferase] S-succinyldihydrolipoyllysine + Thiamin diphosphate (R03316, EC 1.2.4.2). Catalysed by 2-oxoglutarate dehydrogenase E1 component: OGDHL, OGDH. Alternatively: 2-Oxoglutarate + Enzyme N6-(lipoyl)lysine <=> [Dihydrolipoyllysine-residue succinyltransferase] S-succinyldihydrolipoyllysine + CO2 (R01700, EC 1.2.4.2). Catalysed by 2-oxoglutarate dehydrogenase E1 component: OGDHL, OGDH.
(5) [Dihydrolipoyllysine-residue succinyltransferase] S-succinyldihydrolipoyllysine => Succinyl-CoA + Enzyme N6-(dihydrolipoyl)lysine. Succinyl-CoA + Enzyme N6-(dihydrolipoyl)lysine <=> CoA + [Dihydrolipoyllysine-residue succinyltransferase] S-succinyldihydrolipoyllysine (R02570, EC 2.3.1.61). Catalysed by 2-oxoglutarate dehydrogenase E2 component (dihydrolipoamide succinyltransferase): DLST (109320853).
(6) Enzyme N6-(dihydrolipoyl)lysine => Enzyme N6-(lipoyl)lysine. Enzyme N6-(dihydrolipoyl)lysine + NAD+ <=> Enzyme N6-(lipoyl)lysine + NADH + H+ (R07618, EC 1.8.1.4). Catalysed by dihydrolipoyl dehydrogenase: DLD.
(7) Succinyl-CoA <=> Succinate. GTP + Succinate + CoA <=> GDP + Orthophosphate + Succinyl-CoA (R00432, EC 6.2.1.4). Catalysed by succinyl-CoA synthetase alpha subunit: SUCLG1 (109322230); succinyl-CoA synthetase beta subunit: SUCLA2 (109306516), SUCLG2 (109311192). Alternatively: ITP + Succinate + CoA <=> IDP + Orthophosphate + Succinyl-CoA (R00727, EC 6.2.1.4). Catalysed by succinyl-CoA synthetase alpha subunit: SUCLG1; succinyl-CoA synthetase beta subunit: SUCLA2, SUCLG2.
(8) Succinate <=> Fumarate. Quinone + Succinate <=> Hydroquinone + Fumarate (R02164, EC 1.3.5.1). Catalysed by succinate dehydrogenase (ubiquinone) flavoprotein subunit: SDHA (109313705); succinate dehydrogenase (ubiquinone) iron-sulfur subunit: SDHB (109314342).
(9) Fumarate <=> (S)-Malate. (S)-Malate <=> Fumarate + H2O (R01082, EC 4.2.1.2). Catalysed by fumarate hydratase, class II: FH (109313710).
(10) (S)-Malate <=> Oxaloacetate. (S)-Malate + NAD+ <=> Oxaloacetate + NADH + H+ (R00342, EC 1.1.1.37). Catalysed by malate dehydrogenase: MDH1 (109319553); malate dehydrogenase: MDH2 (109316998).

[Reductive pentose phosphate cycle (Calvin cycle) (module M00165, partly present)]
(1) CO2 + D-Ribulose 1,5-bisphosphate => 3-Phospho-D-glycerate. Reaction R00024. No gene is listed for this step.
(2) 3-Phospho-D-glycerate <=> 3-Phospho-D-glyceroyl phosphate. Reaction R01512 (PGK1), as in step 7 of module M00001.
(3) 3-Phospho-D-glyceroyl phosphate <=> D-Glyceraldehyde 3-phosphate. Reaction R01061 or R01063. No gene is listed for this step.
(4) D-Glyceraldehyde 3-phosphate <=> Glycerone phosphate. Reaction R01015 (TPI1), as in step 5 of module M00001.
(5) D-Glyceraldehyde 3-phosphate + Glycerone phosphate <=> D-Fructose 1,6-bisphosphate. Reaction R01068 (ALDOC, ALDOB), as in step 4 of module M00001.
(6) D-Fructose 1,6-bisphosphate => D-Fructose 6-phosphate. D-Fructose 1,6-bisphosphate + H2O <=> D-Fructose 6-phosphate + Orthophosphate (R00762, EC 3.1.3.11). Catalysed by fructose-1,6-bisphosphatase I: 109323543, 109323730.
(7) D-Fructose 6-phosphate + D-Glyceraldehyde 3-phosphate <=> D-Erythrose 4-phosphate + D-Xylulose 5-phosphate. Reaction R01067 (TKT), as in step 8 of module M00004.
(8) D-Erythrose 4-phosphate + Glycerone phosphate => Sedoheptulose 1,7-bisphosphate. Sedoheptulose 1,7-bisphosphate <=> Glycerone phosphate + D-Erythrose 4-phosphate (R01829, EC 4.1.2.13). Catalysed by fructose-bisphosphate aldolase, class I: ALDOC, ALDOB.
(9) From the product of step 7: D-Erythrose 4-phosphate + D-Fructose 6-phosphate <=> Sedoheptulose 7-phosphate + D-Glyceraldehyde 3-phosphate. Reaction R08575. No gene is listed for this step.
(10) From the product of step 8: Sedoheptulose 1,7-bisphosphate => Sedoheptulose 7-phosphate. Reaction R01845. No gene is listed for this step.
(11) Sedoheptulose 7-phosphate + D-Glyceraldehyde 3-phosphate <=> D-Ribose 5-phosphate + D-Xylulose 5-phosphate. Reaction R01641 (TKT), as in step 6 of module M00004.
(12) D-Ribose 5-phosphate <=> D-Ribulose 5-phosphate. Reaction R01056 (RPIA), as in step 5 of module M00004.
(13) From the product of step 11: D-Xylulose 5-phosphate <=> D-Ribulose 5-phosphate. Reaction R01529 (RPE), as in step 4 of module M00004.
(14) D-Ribulose 5-phosphate => D-Ribulose 1,5-bisphosphate. Reaction R01523. No gene is listed for this step.

[Photorespiration (module M00532, partly present)]
(1) D-Ribulose 1,5-bisphosphate => 2-Phosphoglycolate + 3-Phospho-D-glycerate. Reaction R03140. No gene is listed for this step.
(2) 2-Phosphoglycolate => Glycolate. 2-Phosphoglycolate + H2O <=> Glycolate + Orthophosphate (R01334, EC 3.1.3.18). Catalysed by phosphoglycolate phosphatase: PGP (109314795).
(3) Glycolate + Oxygen <=> Glyoxylate + Hydrogen peroxide (R00475, EC 1.1.3.15). Catalysed by (S)-2-hydroxy-acid oxidase: HAO2 (109319129), HAO1 (109319487).
(4) Hydrogen peroxide => Oxygen. 2 Hydrogen peroxide <=> Oxygen + 2 H2O (R00009, EC 1.11.1.6). Catalysed by catalase: CAT (109321334).
(5) From the product of step 3: Glyoxylate + L-Glutamate => 2-Oxoglutarate + Glycine. Glycine + 2-Oxoglutarate <=> Glyoxylate + L-Glutamate (R00372, EC 2.6.1.44). Catalysed by alanine-glyoxylate transaminase / (R)-3-amino-2-methylpropionate-pyruvate transaminase: AGXT2 (109307674); alanine-glyoxylate transaminase / serine-glyoxylate transaminase / serine-pyruvate transaminase: AGXT (109315367).
- Alternative to step 5: Glyoxylate => Glycine. L-Alanine + Glyoxylate <=> Pyruvate + Glycine (R00369, EC 2.6.1.44). Catalysed by alanine-glyoxylate transaminase / (R)-3-amino-2-methylpropionate-pyruvate transaminase: AGXT2; alanine-glyoxylate transaminase / serine-glyoxylate transaminase / serine-pyruvate transaminase: AGXT.
(6) Glycine => L-Serine. 5,10-Methylenetetrahydrofolate + Glycine + H2O <=> Tetrahydrofolate + L-Serine (R00945, EC 2.1.2.1). Catalysed by glycine hydroxymethyltransferase: SHMT1 (109314659).
(7) L-Serine + Glyoxylate <=> Hydroxypyruvate + Glycine (R00588, EC 2.6.1.45). Catalysed by alanine-glyoxylate transaminase / serine-glyoxylate transaminase / serine-pyruvate transaminase: AGXT.
(8) Hydroxypyruvate => D-Glycerate. Reaction R01388 or R01392. No gene is listed for this step.
(9) D-Glycerate => 3-Phospho-D-glycerate. Reaction R01514. No gene is listed for this step.
(10) From the product of step 7: Glycine => Ammonia. Reaction R01221 (GLDC, DLD, AMT, GCSH), as in step 4 of module M00621.

[Malonate semialdehyde pathway, propanoyl-CoA => acetyl-CoA (module M00013, partly present)]
(1) Propanoyl-CoA => Propenoyl-CoA. Electron-transferring flavoprotein + Propanoyl-CoA <=> Reduced electron-transferring flavoprotein + Propenoyl-CoA (R04432, EC 1.3.8.1). Catalysed by butyryl-CoA dehydrogenase: ACADS (109312862). Alternatively: Propanoyl-CoA + Oxygen <=> Propenoyl-CoA + Hydrogen peroxide (R12356, EC 1.3.3.6). Catalysed by acyl-CoA oxidase: ACOX1 (109315088), ACOX3 (109322284).
(2) Propenoyl-CoA => 3-Hydroxypropionyl-CoA. Reaction R03045. No gene is listed for this step.
(3) 3-Hydroxypropionyl-CoA => 3-Hydroxypropanoate. 3-Hydroxypropanoate + CoA <=> 3-Hydroxypropionyl-CoA + H2O (R03158, EC 3.1.2.4). Catalysed by 3-hydroxyisobutyryl-CoA hydrolase: HIBCH (109322994).
(4) 3-Hydroxypropanoate => 3-Oxopropanoate. Reaction R01608. No gene is listed for this step.
(5) 3-Oxopropanoate => Acetyl-CoA. 3-Oxopropanoate + CoA + NAD+ <=> Acetyl-CoA + CO2 + NADH + H+ (R00705, EC 1.2.1.18, 1.2.1.27). Catalysed by malonate-semialdehyde dehydrogenase (acetylating) / methylmalonate-semialdehyde dehydrogenase: ALDH6A1 (109321204). Alternatively: 3-Oxopropanoate + CoA + NADP+ <=> Acetyl-CoA + CO2 + NADPH + H+ (R00706, EC 1.2.1.18). Catalysed by malonate-semialdehyde dehydrogenase (acetylating) / methylmalonate-semialdehyde dehydrogenase: ALDH6A1.

[C4-dicarboxylic acid cycle, NAD - malic enzyme type (module M00171, partly present)]
(1) Phosphoenolpyruvate => Oxaloacetate. Reaction R00345. No gene is listed for this step.
(2) Oxaloacetate <=> L-Aspartate. L-Aspartate + 2-Oxoglutarate <=> Oxaloacetate + L-Glutamate (R00355, EC 2.6.1.1). Catalysed by aspartate aminotransferase, cytoplasmic: GOT1 (109323844); aspartate aminotransferase, mitochondrial: GOT2 (109310443).
(3) L-Aspartate <=> Oxaloacetate. Reaction R00355 (GOT1, GOT2), as in step 2 of module M00171.
(4) Oxaloacetate <=> (S)-Malate. Reaction R00342 (MDH1, MDH2), as in step 10 of module M00009.
(5) (S)-Malate <=> Pyruvate. (S)-Malate + NAD+ <=> Pyruvate + CO2 + NADH + H+ (R00214, EC 1.1.1.38). Catalysed by malate dehydrogenase (oxaloacetate-decarboxylating): ME2 (109307726).
(6) Pyruvate <=> L-Alanine. L-Alanine + 2-Oxoglutarate <=> Pyruvate + L-Glutamate (R00258, EC 2.6.1.2). Catalysed by alanine transaminase: GPT2 (109310556).
(7) L-Alanine <=> Pyruvate. Reaction R00258 (GPT2), as in step 6 of module M00171.
(8) Pyruvate => Phosphoenolpyruvate. Reaction R00206. No gene is listed for this step.

[Further reactions]
- Acetoacetyl-CoA <=> Acetyl-CoA. 2 Acetyl-CoA <=> CoA + Acetoacetyl-CoA (R00238, EC 2.3.1.9). Catalysed by acetyl-CoA C-acetyltransferase: ACAT1 (109306703), ACAT2 (109320072).
- (2S)-Ethylmalonyl-CoA <=> (2R)-Ethylmalonyl-CoA (R09979, EC 5.1.99.1). Catalysed by methylmalonyl-CoA/ethylmalonyl-CoA epimerase: MCEE.
- Acetate => Acetyl-CoA. ATP + Acetate + CoA <=> AMP + Diphosphate + Acetyl-CoA (R00235, EC 6.2.1.1). Catalysed by acetyl-CoA synthetase: ACSS1 (109316154), 109321210.
- (S)-Malate <=> Pyruvate + CO2. (S)-Malate + NADP+ <=> Pyruvate + CO2 + NADPH + H+ (R00216, EC 1.1.1.40). Catalysed by malate dehydrogenase (oxaloacetate-decarboxylating)(NADP+): ME3 (109306799), ME1 (109311824).
- D-Ribose 5-phosphate <=> 5-Phospho-alpha-D-ribose 1-diphosphate. ATP + D-Ribose 5-phosphate <=> AMP + 5-Phospho-alpha-D-ribose 1-diphosphate (R01049, EC 2.7.6.1). Catalysed by ribose-phosphate pyrophosphokinase: PRPS2 (109306067), PRPS1 (109310923).
- 2-Oxoglutarate <=> L-Glutamate. L-Glutamate + NADP+ + H2O <=> 2-Oxoglutarate + Ammonia + NADPH + H+ (R00248, EC 1.4.1.3). Catalysed by glutamate dehydrogenase (NAD(P)+): 109310237, GLUD1 (109324151).
- Pyruvate => Acetyl-CoA. Pyruvate + CoA + NAD+ <=> Acetyl-CoA + CO2 + NADH + H+ (R00209, EC 1.2.1.104). Catalysed by pyruvate dehydrogenase E1 component subunit alpha: PDHA1 (109305996); pyruvate dehydrogenase E1 component subunit beta: PDHB (109311222); dihydrolipoyl dehydrogenase: DLD; pyruvate dehydrogenase E2 component (dihydrolipoyllysine-residue acetyltransferase): DLAT (109318080).
- Butanoyl-CoA => Crotonoyl-CoA. Butanoyl-CoA + FAD <=> FADH2 + Crotonoyl-CoA (R01175, EC 1.3.3.6, 1.3.8.1). Catalysed by acyl-CoA oxidase: ACOX1, ACOX3; butyryl-CoA dehydrogenase: ACADS.
- 2-Oxoglutarate => Succinyl-CoA. 2-Oxoglutarate + CoA + NAD+ <=> Succinyl-CoA + CO2 + NADH + H+ (R08549, EC 1.2.1.105). Catalysed by 2-oxoglutarate dehydrogenase E1 component: OGDHL, OGDH; dihydrolipoyl dehydrogenase: DLD; 2-oxoglutarate dehydrogenase E2 component (dihydrolipoamide succinyltransferase): DLST.
- alpha-D-Glucose 6-phosphate <=> beta-D-Fructose 6-phosphate (R02740, EC 5.3.1.9). Catalysed by glucose-6-phosphate isomerase: GPI.
- L-Serine => Ammonia + Pyruvate. L-Serine <=> Pyruvate + Ammonia (R00220, EC 4.3.1.17, 4.3.1.19). Catalysed by threonine dehydratase: 109324371; L-serine/L-threonine ammonia-lyase: SDS (109312952), SDSL (109312954).
- Ammonia => Carbamoyl phosphate. 2 ATP + Ammonia + CO2 + H2O <=> 2 ADP + Orthophosphate + Carbamoyl phosphate (R00149, EC 6.3.4.16). Catalysed by carbamoyl-phosphate synthase (ammonia): CPS1 (109323109).
- D-Gluconic acid => 6-Phospho-D-gluconate. ATP + D-Gluconic acid <=> ADP + 6-Phospho-D-gluconate (R01737, EC 2.7.1.12). Catalysed by gluconokinase: IDNK (109323719).
- Formaldehyde => Formate. S-Formylglutathione + H2O <=> Formate + Glutathione (R00527, EC 3.1.2.12). Catalysed by S-formylglutathione hydrolase: ESD (109306514).
- Formaldehyde => Formate. S-(Hydroxymethyl)glutathione + NAD+ <=> S-Formylglutathione + NADH + H+ (R06983, EC 1.1.1.284). Catalysed by S-(hydroxymethyl)glutathione dehydrogenase / alcohol dehydrogenase: 109322082.
- D-Glucono-1,5-lactone => D-Gluconic acid. D-Glucono-1,5-lactone + H2O <=> D-Gluconic acid (R01519, EC 3.1.1.17). Catalysed by gluconolactonase: 109306016, 109306147.

[Modules complete in this genome]
- Serine biosynthesis, glycerate-3P => serine (M00020)
- Citrate cycle, first carbon oxidation, oxaloacetate => 2-oxoglutarate (M00010)
- PRPP biosynthesis, ribose-5P => PRPP (M00005)
- Pentose phosphate pathway, oxidative phase, glucose-6P => ribulose-5P (M00006)
- Propanoyl-CoA metabolism, propanoyl-CoA => succinyl-CoA (M00741)
- Glycine cleavage system (M00621)
- Pyruvate oxidation, pyruvate => acetyl-CoA (M00307)
